# Purine metabolism - Streptococcus mutans UA159 (serotype c)
KEGG pathway smu00230
Organism: Streptococcus mutans UA159 (serotype c) (Prokaryotes > Bacteria > Bacilli > Streptococcus)
The steps and any description are KEGG's general ones. This genome's genes are matched to them by orthology.
Class: Metabolism > Nucleotide metabolism

De novo purine biosynthesis, PRPP + glutamine => IMP (module M00048, complete in this genome)
1) 5-Phospho-alpha-D-ribose 1-diphosphate + L-Glutamine => 5-Phosphoribosylamine. 5-Phosphoribosylamine + Diphosphate + L-Glutamate <=> L-Glutamine + 5-Phospho-alpha-D-ribose 1-diphosphate + H2O (R01072, EC 2.4.2.14). Catalysed by amidophosphoribosyltransferase: purF (SMU_32).
2) 5-Phosphoribosylamine => 5'-Phosphoribosylglycinamide. ATP + 5-Phosphoribosylamine + Glycine <=> ADP + Orthophosphate + 5'-Phosphoribosylglycinamide (R04144, EC 6.3.4.13). Catalysed by phosphoribosylamine---glycine ligase: purD (SMU_48).
3) 5'-Phosphoribosylglycinamide => 5'-Phosphoribosyl-N-formylglycinamide. 10-Formyltetrahydrofolate + 5'-Phosphoribosylglycinamide <=> Tetrahydrofolate + 5'-Phosphoribosyl-N-formylglycinamide (R04325, EC 2.1.2.2). Catalysed by phosphoribosylglycinamide formyltransferase 1: purN (SMU_35).
4) 5'-Phosphoribosyl-N-formylglycinamide => 2-(Formamido)-N1-(5'-phosphoribosyl)acetamidine. ATP + 5'-Phosphoribosyl-N-formylglycinamide + L-Glutamine + H2O <=> ADP + Orthophosphate + 2-(Formamido)-N1-(5'-phosphoribosyl)acetamidine + L-Glutamate (R04463, EC 6.3.5.3). Catalysed by phosphoribosylformylglycinamidine synthase: purL (SMU_30).
5) 2-(Formamido)-N1-(5'-phosphoribosyl)acetamidine => Aminoimidazole ribotide. ATP + 2-(Formamido)-N1-(5'-phosphoribosyl)acetamidine <=> ADP + Orthophosphate + Aminoimidazole ribotide (R04208, EC 6.3.3.1). Catalysed by phosphoribosylformylglycinamidine cyclo-ligase: purM (SMU_34).
6) Aminoimidazole ribotide => 5-Carboxyamino-1-(5-phospho-D-ribosyl)imidazole. ATP + Aminoimidazole ribotide + HCO3- <=> ADP + Orthophosphate + 5-Carboxyamino-1-(5-phospho-D-ribosyl)imidazole (R07404, EC 6.3.4.18). Catalysed by 5-(carboxyamino)imidazole ribonucleotide synthase: purK (SMU_51).
7) 5-Carboxyamino-1-(5-phospho-D-ribosyl)imidazole <=> 1-(5-Phospho-D-ribosyl)-5-amino-4-imidazolecarboxylate (R07405, EC 5.4.99.18). Catalysed by 5-(carboxyamino)imidazole ribonucleotide mutase: purE (SMU_50).
8) 1-(5-Phospho-D-ribosyl)-5-amino-4-imidazolecarboxylate <=> 1-(5'-Phosphoribosyl)-5-amino-4-(N-succinocarboxamide)-imidazole. ATP + 1-(5-Phospho-D-ribosyl)-5-amino-4-imidazolecarboxylate + L-Aspartate <=> ADP + Orthophosphate + 1-(5'-Phosphoribosyl)-5-amino-4-(N-succinocarboxamide)-imidazole (R04591, EC 6.3.2.6). Catalysed by phosphoribosylaminoimidazole-succinocarboxamide synthase: SMU_29.
9) 1-(5'-Phosphoribosyl)-5-amino-4-(N-succinocarboxamide)-imidazole <=> 1-(5'-Phosphoribosyl)-5-amino-4-imidazolecarboxamide. 1-(5'-Phosphoribosyl)-5-amino-4-(N-succinocarboxamide)-imidazole <=> Fumarate + 1-(5'-Phosphoribosyl)-5-amino-4-imidazolecarboxamide (R04559, EC 4.3.2.2). Catalysed by adenylosuccinate lyase: purB (SMU_59).
10) 1-(5'-Phosphoribosyl)-5-amino-4-imidazolecarboxamide => 1-(5'-Phosphoribosyl)-5-formamido-4-imidazolecarboxamide. 10-Formyltetrahydrofolate + 1-(5'-Phosphoribosyl)-5-amino-4-imidazolecarboxamide <=> Tetrahydrofolate + 1-(5'-Phosphoribosyl)-5-formamido-4-imidazolecarboxamide (R04560, EC 2.1.2.3). Catalysed by phosphoribosylaminoimidazolecarboxamide formyltransferase / IMP cyclohydrolase: purH (SMU_37).
11) 1-(5'-Phosphoribosyl)-5-formamido-4-imidazolecarboxamide <=> IMP. IMP + H2O <=> 1-(5'-Phosphoribosyl)-5-formamido-4-imidazolecarboxamide (R01127, EC 3.5.4.10). Catalysed by phosphoribosylaminoimidazolecarboxamide formyltransferase / IMP cyclohydrolase: purH.

Guanine ribonucleotide biosynthesis, IMP => GDP,GTP (module M00050, partly present)
1) IMP => Xanthosine 5'-phosphate. IMP + NAD+ + H2O <=> Xanthosine 5'-phosphate + NADH + H+ (R01130, EC 1.1.1.205). Catalysed by IMP dehydrogenase: guaB (SMU_2157).
2) Xanthosine 5'-phosphate => GMP. ATP + Xanthosine 5'-phosphate + Ammonia <=> AMP + Diphosphate + GMP (R01230, EC 6.3.5.2). Catalysed by GMP synthase (glutamine-hydrolysing): guaA (SMU_1066), SMU_1228c. Alternatively: ATP + Xanthosine 5'-phosphate + L-Glutamine + H2O <=> AMP + Diphosphate + GMP + L-Glutamate (R01231, EC 6.3.5.2). Catalysed by GMP synthase (glutamine-hydrolysing): guaA, SMU_1228c.
3) GMP <=> GDP. ATP + GMP <=> ADP + GDP (R00332, EC 2.7.4.8). Catalysed by guanylate kinase: kguA (SMU_478).
4) GDP <=> GTP. Reaction R00330. No gene is listed for this step.

Adenine ribonucleotide biosynthesis, IMP => ADP,ATP (module M00049, partly present)
1) IMP => N6-(1,2-Dicarboxyethyl)-AMP. GTP + IMP + L-Aspartate <=> GDP + Orthophosphate + N6-(1,2-Dicarboxyethyl)-AMP (R01135, EC 6.3.4.4). Catalysed by adenylosuccinate synthase: purA (SMU_268).
2) N6-(1,2-Dicarboxyethyl)-AMP => AMP. N6-(1,2-Dicarboxyethyl)-AMP <=> Fumarate + AMP (R01083, EC 4.3.2.2). Catalysed by adenylosuccinate lyase: purB.
3) AMP <=> ADP. ATP + AMP <=> 2 ADP (R00127, EC 2.7.4.3). Catalysed by adenylate kinase: adk (SMU_2005).
4) ADP <=> ATP. Reaction R00331. No gene is listed for this step.

Further reactions
- Adenosine => Inosine. Adenosine + H2O <=> Inosine + Ammonia (R01560, EC 3.5.4.4). Catalysed by adenosine deaminase: add (SMU_1295).
- Inosine <=> Hypoxanthine. Inosine + Orthophosphate <=> Hypoxanthine + alpha-D-Ribose 1-phosphate (R01863, EC 2.4.2.1). Catalysed by purine-nucleoside phosphorylase: punA (SMU_1229); purine-nucleoside phosphorylase: deoD (SMU_1227).
- Guanosine <=> Guanine. Guanosine + Orthophosphate <=> Guanine + alpha-D-Ribose 1-phosphate (R02147, EC 2.4.2.1). Catalysed by purine-nucleoside phosphorylase: punA; purine-nucleoside phosphorylase: deoD.
- D-Ribose 5-phosphate => 5-Phospho-alpha-D-ribose 1-diphosphate. ATP + D-Ribose 5-phosphate <=> AMP + 5-Phospho-alpha-D-ribose 1-diphosphate (R01049, EC 2.7.6.1). Catalysed by ribose-phosphate pyrophosphokinase: krpS (SMU_1050), prs (SMU_23).
- 1-(5'-Phosphoribosyl)-5-amino-4-imidazolecarboxamide <=> 5-Amino-4-imidazolecarboxyamide. 1-(5'-Phosphoribosyl)-5-amino-4-imidazolecarboxamide + Diphosphate <=> 5-Amino-4-imidazolecarboxyamide + 5-Phospho-alpha-D-ribose 1-diphosphate (R04378, EC 2.4.2.7). Catalysed by adenine phosphoribosyltransferase: apt (SMU_1467).
- Hypoxanthine => IMP. IMP + Diphosphate <=> Hypoxanthine + 5-Phospho-alpha-D-ribose 1-diphosphate (R01132, EC 2.4.2.8). Catalysed by hypoxanthine phosphoribosyltransferase: hprT (SMU_14).
- Adenine <=> Deoxyadenosine. Deoxyadenosine + Orthophosphate <=> Adenine + 2-Deoxy-D-ribose 1-phosphate (R02557, EC 2.4.2.1). Catalysed by purine-nucleoside phosphorylase: punA; purine-nucleoside phosphorylase: deoD.
- dAMP <=> dADP. ATP + dAMP <=> ADP + dADP (R01547, EC 2.7.4.3). Catalysed by adenylate kinase: adk.
- Deoxyadenosine => Deoxyinosine. Deoxyadenosine + H2O <=> Deoxyinosine + Ammonia (R02556, EC 3.5.4.4). Catalysed by adenosine deaminase: add.
- Deoxyinosine <=> Hypoxanthine. Deoxyinosine + Orthophosphate <=> Hypoxanthine + 2-Deoxy-D-ribose 1-phosphate (R02748, EC 2.4.2.1). Catalysed by purine-nucleoside phosphorylase: punA; purine-nucleoside phosphorylase: deoD.
- AMP <=> Adenine. AMP + Diphosphate <=> Adenine + 5-Phospho-alpha-D-ribose 1-diphosphate (R00190, EC 2.4.2.7). Catalysed by adenine phosphoribosyltransferase: apt.
- Adenosine <=> Adenine. Adenosine + Orthophosphate <=> Adenine + alpha-D-Ribose 1-phosphate (R01561, EC 2.4.2.1). Catalysed by purine-nucleoside phosphorylase: punA; purine-nucleoside phosphorylase: deoD.
- Xanthine => Xanthosine 5'-phosphate. Xanthosine 5'-phosphate + Diphosphate <=> Xanthine + 5-Phospho-alpha-D-ribose 1-diphosphate (R02142, EC 2.4.2.8). Catalysed by hypoxanthine phosphoribosyltransferase: hprT.
- Xanthosine <=> Xanthine. Xanthosine + Orthophosphate <=> Xanthine + alpha-D-Ribose 1-phosphate (R02297, EC 2.4.2.1). Catalysed by purine-nucleoside phosphorylase: punA; purine-nucleoside phosphorylase: deoD.
- Carbamoyl phosphate => HCO3- + Ammonia. ATP + Ammonia + HCO3- <=> ADP + Carbamoyl phosphate + H2O (R00150, EC 2.7.2.2). Catalysed by carbamate kinase: arcC (SMU_265).
- ADP => dADP. dADP + Thioredoxin disulfide + H2O <=> Thioredoxin + ADP (R02017, EC 1.17.4.1). Catalysed by ribonucleoside-diphosphate reductase alpha chain: SMU_668c; ribonucleoside-diphosphate reductase beta chain: nrdG (SMU_667).
- ATP => dATP. ATP + Formate <=> dATP + CO2 + H2O (R11634, EC 1.1.98.6). Catalysed by ribonucleoside-triphosphate reductase (formate): nrdD (SMU_2074).
- Guanine => GMP. GMP + Diphosphate <=> Guanine + 5-Phospho-alpha-D-ribose 1-diphosphate (R01229, EC 2.4.2.8). Catalysed by hypoxanthine phosphoribosyltransferase: hprT.
- GDP => dGDP. dGDP + Thioredoxin disulfide + H2O <=> GDP + Thioredoxin (R02019, EC 1.17.4.1). Catalysed by ribonucleoside-diphosphate reductase alpha chain: SMU_668c; ribonucleoside-diphosphate reductase beta chain: nrdG.
- dGTP => dGMP. dGTP + H2O <=> dGMP + Diphosphate (R01855, EC 3.6.1.-). Catalysed by XTP/dITP diphosphohydrolase: SMU_1717c.
- dGMP <=> dGDP. ATP + dGMP <=> ADP + dGDP (R02090, EC 2.7.4.8). Catalysed by guanylate kinase: kguA.
- N6-Succino-2-amino-2'-deoxyadenylate => dZMP. N6-Succino-2-amino-2'-deoxyadenylate <=> dZMP + Fumarate (R12851, EC 4.3.2.2). Catalysed by adenylosuccinate lyase: purB.
- dZMP => dZDP. dZMP + ATP <=> dZDP + ADP (R12852, EC 2.7.4.8). Catalysed by guanylate kinase: kguA.
- Deoxyguanosine <=> Guanine. Deoxyguanosine + Orthophosphate <=> Guanine + 2-Deoxy-D-ribose 1-phosphate (R01969, EC 2.4.2.1). Catalysed by purine-nucleoside phosphorylase: punA; purine-nucleoside phosphorylase: deoD.
- GTP => Guanosine 3'-diphosphate 5'-triphosphate. ATP + GTP <=> AMP + Guanosine 3'-diphosphate 5'-triphosphate (R00429, EC 2.7.6.5). Catalysed by GTP diphosphokinase / guanosine-3',5'-bis(diphosphate) 3'-diphosphatase: relA (SMU_2044); GTP pyrophosphokinase: SMU_1046c, SMU_926.
- Guanosine 3',5'-bis(diphosphate) <=> GDP. Guanosine 3',5'-bis(diphosphate) + H2O <=> GDP + Diphosphate (R00336, EC 3.1.7.2). Catalysed by GTP diphosphokinase / guanosine-3',5'-bis(diphosphate) 3'-diphosphatase: relA.
- GTP => dGTP. GTP + Formate <=> dGTP + CO2 + H2O (R11633, EC 1.1.98.6). Catalysed by ribonucleoside-triphosphate reductase (formate): nrdD.
- ITP => IMP. ITP + H2O <=> IMP + Diphosphate (R00720, EC 3.6.1.66). Catalysed by XTP/dITP diphosphohydrolase: SMU_1717c.
- ADP-ribose => D-Ribose 5-phosphate. ADP-ribose + H2O <=> AMP + D-Ribose 5-phosphate (R01054, EC 3.6.1.13, 3.6.1.-). Catalysed by ADP-ribose diphosphatase: SMU_1634c.
- alpha-D-Ribose 1-phosphate <=> D-Ribose 5-phosphate (R01057, EC 5.4.2.2, 5.4.2.7). Catalysed by phosphoglucomutase: pgm (SMU_1077); phosphopentomutase: deoB (SMU_1233).
- XTP => Xanthosine 5'-phosphate. XTP + H2O <=> Xanthosine 5'-phosphate + Diphosphate (R02720, EC 3.6.1.66). Catalysed by XTP/dITP diphosphohydrolase: SMU_1717c.
- dITP => 2'-Deoxyinosine 5'-phosphate. dITP + H2O <=> 2'-Deoxyinosine 5'-phosphate + Diphosphate (R03531, EC 3.6.1.66). Catalysed by XTP/dITP diphosphohydrolase: SMU_1717c.

Modules complete in this genome
- De novo purine biosynthesis, PRPP + glutamine => IMP (M00048)
- PRPP biosynthesis, ribose-5P => PRPP (M00005)
